pyrimidine conversions in Bartonella bacilliformis KC583
Subsystem of Bartonella_bacilliformis_KC583_SEED_model (yw595/SEED), a genome-scale metabolic model of Bartonella bacilliformis KC583. It holds 16 reactions and 8 genes.

1. P1,P4-Bis(5'-nucleosyl)-tetraphosphate nucleotidohydrolase, EC 3.6.1.17
   H2O + UppppU -> UTP + UMP  (cytosol)
   Genes: peg.263

2. UTP:ammonia ligase(ADP-forming), EC 6.3.4.2
   ATP + NH3 + UTP <-> ADP + Phosphate + CTP + 2 H+  (cytosol)
   Genes: peg.219

3. ATP:nucleoside-diphosphate phosphatransferase, EC 2.7.4.6
   ATP + CDP <-> ADP + CTP  (cytosol)
   Genes: peg.205

4. CTP aminohydrolase, EC 3.5.4.13
   H2O + CTP + H+ -> NH3 + UTP  (cytosol)
   Genes: peg.952

5. UTP:ammonia ligase(ADP-forming), EC 6.3.4.2
   H2O + ATP + L-Glutamine + UTP -> ADP + Phosphate + L-Glutamate + CTP + 2 H+  (cytosol)
   Genes: peg.219

6. ATP:nucleoside-diphosphate phosphatransferase, EC 2.7.4.6
   ATP + UDP <-> ADP + UTP  (cytosol)
   Genes: peg.205

7. ATP:CMP phosphotransferase, EC 2.7.4.14, 2.7.4.25
   ATP + CMP <-> ADP + CDP  (cytosol)
   Genes: peg.86

8. ATP:nucleoside-diphosphate phosphatransferase, EC 2.7.4.6
   ATP + IDP <-> ADP + ITP  (cytosol)
   Genes: peg.205

9. 5,10-Methylenetetrahydrofolate:dUMP C-methyltransferase, EC 2.1.1.45
   5-10-Methylenetetrahydrofolate + dUMP -> dTMP + Dihydrofolate  (cytosol)
   Genes: peg.531

10. ATP:dTMP phosphotransferase, EC 2.7.4.9
   ATP + dTMP <-> ADP + dTDP  (cytosol)
   Genes: peg.833

11. ATP:nucleoside-diphosphate phosphatransferase, EC 2.7.4.6
   ATP + dTDP <-> ADP + TTP  (cytosol)
   Genes: peg.205

12. TRDR, EC 1.8.1.9
   NADPH + H+ + trdox <-> NADP + trdrd  (cytosol)
   Genes: peg.580

13. ATP:CMP phosphotransferase, EC 2.7.4.14, 2.7.4.25
   ATP + dCMP <-> ADP + dCDP  (cytosol)
   Genes: peg.86

14. ATP:nucleoside-diphosphate phosphatransferase, EC 2.7.4.6
   ATP + dCDP <-> ADP + dCTP  (cytosol)
   Genes: peg.205

15. dCTP aminohydrolase, EC 3.5.4.13
   H2O + H+ + dCTP -> NH3 + dUTP  (cytosol)
   Genes: peg.952

16. ATP:nucleoside-diphosphate phosphatransferase, EC 2.7.4.6
   ATP + dUDP <-> ADP + dUTP  (cytosol)
   Genes: peg.205

Genes: peg.833, peg.263, peg.86, peg.205, peg.531, peg.580, peg.952, peg.219